Histidine metabolism in Coxiella burnetii
Subsystem of 777.26 (emmamglass/PATHGENN), a genome-scale metabolic model of Coxiella burnetii. It holds 3 reactions and 2 genes.
The model file names no subsystems; reactions are grouped by the subsystem or pathway that their identifiers have in BiGG, VMH, KEGG or MetaCyc, so a group may be only a fragment of its pathway.
The model names genes by KEGG entries, such as rsy:RSUY_05230. These are probably homologs, not this organism's own genes.

reaction | equation | compartment | EC | gene rule | PMID
rxn19830_c: GLUTAMIDOTRANS-RXN | phosphoribulosylformimino-AICAR-phosphate + L-Glutamine → D-erythro-imidazol-glycerol-phosphate + L-Glutamate + H+ + AICAR | cytosol | 2.4.2.-, 4.1.3.-, 4.3.2.10 | rsy:RSUY_05230 | -
rxn19898_c: Phosphoribosyl-Atp Pyrophosphatase | Phosphoribosyl-ATP + H2O → Phosphoribosyl-AMP + PPi + 2 H+ | cytosol | 3.6.1.31 | vff:VITFI_CDS0187 | -
rxn30697_c: 1-(5-phospho-D-ribosyl)-AMP 1,6-hydrolase | H2O + Phosphoribosyl-AMP ⇌ phosphoribosylformiminoaicar-phosphate | cytosol | 3.5.4.19 | vff:VITFI_CDS0187 | -